Carbon fixation pathways in prokaryotes - Methylacidimicrobium sp. B4
KEGG pathway mehb00720
Organism: Methylacidimicrobium sp. B4
Derived from the reference map by orthology, which does not show that the pathway is active here.
Only part of this genome's gene assignments is listed here.
Class: Metabolism > Energy metabolism

Reactions:
  Fumarate <=> (S)-Malate. (S)-Malate <=> Fumarate + H2O (R01082, EC 4.2.1.2). Catalysed by fumarate hydratase, class II: fumC (MacB4_10455).
  Succinate => Succinyl-CoA. ATP + Succinate + CoA <=> ADP + Orthophosphate + Succinyl-CoA (R00405, EC 6.2.1.5). Catalysed by succinyl-CoA synthetase alpha subunit: sucD (MacB4_02090).
  Acetate => Acetyl-CoA. ATP + Acetate + CoA <=> AMP + Diphosphate + Acetyl-CoA (R00235, EC 6.2.1.1). Catalysed by acetyl-CoA synthetase: acs (MacB4_05265).
